Cell Envelope Biosynthesis in Campylobacter jejuni subsp jejuni NCTC 11168 ATCC 700819
Subsystem of EMBL GEMs Campylobacter jejuni subsp jejuni NCTC 11168 ATCC 700819, a genome-scale metabolic model of Campylobacter jejuni subsp jejuni NCTC 11168 ATCC 700819. It holds 98 reactions and 26 genes.
The model file names no subsystems; reactions are grouped by the subsystem or pathway that their identifiers have in BiGG, VMH, KEGG or MetaCyc, so a group may be only a fragment of its pathway.

1. 3-hydroxyacyl-[acyl-carrier-protein] dehydratase (n-C18:0) (3HAD180), EC 4.2.1.61
   (R)-3-Hydroxyoctadecanoyl-[acyl-carrier protein] => H2O + Trans-octadec-2-enoyl-[acyl-carrier protein]  (cytosol)
   Genes: YP_002343715.1

2. Enoyl-[acyl-carrier-protein] reductase (NADH) (n-C18:0) (EAR180x), EC 1.3.1.9
   H+ + NADH + Trans-octadec-2-enoyl-[acyl-carrier protein] => NAD+ + Octadecanoyl-ACP (n-C18:0ACP)  (cytosol)

3. 3-oxoacyl-[acyl-carrier-protein] reductase (n-C4:0) (3OAR40), EC 1.1.1.100
   Acetoacetyl-ACP + H+ + NADPH <=> (3R)-3-Hydroxyacyl-[acyl-carrier protein] + NADP+  (cytosol)

4. 3-hydroxyacyl-[acyl-carrier-protein] dehydratase (n-C4:0) (3HAD40), EC 4.2.1.58
   (3R)-3-Hydroxyacyl-[acyl-carrier protein] => But-2-enoyl-[acyl-carrier protein] + H2O  (cytosol)
   Genes: YP_002343715.1

5. Enoyl-[acyl-carrier-protein] reductase (NADH) (n-C4:0) (EAR40x), EC 2.3.1.-
   But-2-enoyl-[acyl-carrier protein] + H+ + NADH => Butyryl-ACP (n-C4:0ACP) + NAD+  (cytosol)

6. 3-oxoacyl-[acyl-carrier-protein] synthase (n-C6:0) (3OAS60), EC 2.3.1.86
   Butyryl-ACP (n-C4:0ACP) + H+ + Malonyl-[acyl-carrier protein] => 3-Oxohexanoyl-[acyl-carrier protein] + Acyl carrier protein + CO2  (cytosol)
   Genes: YP_002344693.1

7. 3-oxoacyl-[acyl-carrier-protein] reductase (n-C6:0) (3OAR60), EC 2.3.1.86
   3-Oxohexanoyl-[acyl-carrier protein] + H+ + NADPH <=> (R)-3-Hydroxyhexanoyl-[acyl-carrier protein] + NADP+  (cytosol)

8. 3-hydroxyacyl-[acyl-carrier-protein] dehydratase (n-C6:0) (3HAD60), EC 4.2.1.59
   (R)-3-Hydroxyhexanoyl-[acyl-carrier protein] => H2O + Trans-Hex-2-enoyl-[acyl-carrier protein]  (cytosol)
   Genes: YP_002343715.1

9. Enoyl-[acyl-carrier-protein] reductase (NADH) (n-C6:0) (EAR60x), EC 2.3.1.-
   H+ + NADH + Trans-Hex-2-enoyl-[acyl-carrier protein] => Hexanoyl-ACP (n-C6:0ACP) + NAD+  (cytosol)

10. 3-oxoacyl-[acyl-carrier-protein] synthase (n-C8:0) (3OAS80), EC 2.3.1.86
   H+ + Hexanoyl-ACP (n-C6:0ACP) + Malonyl-[acyl-carrier protein] => 3-Oxooctanoyl-[acyl-carrier protein] + Acyl carrier protein + CO2  (cytosol)
   Genes: YP_002344693.1

11. 3-oxoacyl-[acyl-carrier-protein] reductase (n-C8:0) (3OAR80), EC 2.3.1.86
   3-Oxooctanoyl-[acyl-carrier protein] + H+ + NADPH <=> (R)-3-Hydroxyoctanoyl-[acyl-carrier protein] + NADP+  (cytosol)

12. 3-hydroxyacyl-[acyl-carrier-protein] dehydratase (n-C8:0) (3HAD80), EC 4.2.1.59
   (R)-3-Hydroxyoctanoyl-[acyl-carrier protein] => H2O + Trans-Oct-2-enoyl-[acyl-carrier protein]  (cytosol)
   Genes: YP_002343715.1

13. Enoyl-[acyl-carrier-protein] reductase (NADH) (n-C8:0) (EAR80x), EC 2.3.1.-
   H+ + NADH + Trans-Oct-2-enoyl-[acyl-carrier protein] => NAD+ + Octanoyl-ACP (n-C8:0ACP)  (cytosol)

14. 3-oxoacyl-[acyl-carrier-protein] synthase (n-C10:0) (3OAS100), EC 2.3.1.86
   H+ + Malonyl-[acyl-carrier protein] + Octanoyl-ACP (n-C8:0ACP) => 3-Oxodecanoyl-[acyl-carrier protein] + Acyl carrier protein + CO2  (cytosol)
   Genes: YP_002344693.1

15. 3-oxoacyl-[acyl-carrier-protein] reductase (n-C10:0) (3OAR100), EC 2.3.1.86
   3-Oxodecanoyl-[acyl-carrier protein] + H+ + NADPH <=> (R)-3-Hydroxydecanoyl-[acyl-carrier protein] + NADP+  (cytosol)

16. 3-hydroxyacyl-[acyl-carrier-protein] dehydratase (n-C10:0) (3HAD100), EC 4.2.1.59
   (R)-3-Hydroxydecanoyl-[acyl-carrier protein] => H2O + Trans-Dec-2-enoyl-[acyl-carrier protein]  (cytosol)
   Genes: YP_002343715.1

17. Trans-2-decenoyl-ACP isomerase (T2DECAI)
   Trans-Dec-2-enoyl-[acyl-carrier protein] <=> Cis-dec-3-enoyl-[acyl-carrier protein] (n-C10:1)  (cytosol)
   Genes: YP_002343715.1

18. 3-oxoacyl-[acyl-carrier-protein] synthase (n-C12:1) (3OAS121), EC 2.3.1.41
   Cis-dec-3-enoyl-[acyl-carrier protein] (n-C10:1) + H+ + Malonyl-[acyl-carrier protein] => 3-oxo-cis-dodec-5-enoyl-[acyl-carrier protein] + Acyl carrier protein + CO2  (cytosol)
   Genes: YP_002344693.1

19. 3-oxoacyl-[acyl-carrier-protein] reductase (n-C12:1) (3OAR121), EC 1.1.1.100
   3-oxo-cis-dodec-5-enoyl-[acyl-carrier protein] + H+ + NADPH => (R)-3-hydroxy-cis-dodec-5-enoyl-[acyl-carrier protein] + NADP+  (cytosol)

20. 3-hydroxyacyl-[acyl-carrier-protein] dehydratase (n-C12:1) (3HAD121), EC 4.2.1.61
   (R)-3-hydroxy-cis-dodec-5-enoyl-[acyl-carrier protein] => H2O + Trans-3-cis-5-dodecenoyl-[acyl-carrier protein]  (cytosol)
   Genes: YP_002343715.1

21. Enoyl-[acyl-carrier-protein] reductase (NADH) (n-C12:1) (EAR121x), EC 1.3.1.9
   H+ + NADH + Trans-3-cis-5-dodecenoyl-[acyl-carrier protein] => Cis-dodec-5-enoyl-[acyl-carrier protein] (n-C12:1) + NAD+  (cytosol)

22. 3-oxoacyl-[acyl-carrier-protein] synthase (n-C14:1) (3OAS141), EC 2.3.1.41
   Cis-dodec-5-enoyl-[acyl-carrier protein] (n-C12:1) + H+ + Malonyl-[acyl-carrier protein] => 3-oxo-cis-myristol-7-eoyl-[acyl-carrier protein] + Acyl carrier protein + CO2  (cytosol)
   Genes: YP_002344693.1

23. 3-oxoacyl-[acyl-carrier-protein] reductase (n-C14:1) (3OAR141), EC 1.1.1.100
   3-oxo-cis-myristol-7-eoyl-[acyl-carrier protein] + H+ + NADPH => (R)-3-hydroxy-cis-myristol-7-eoyl-[acyl-carrier protein] + NADP+  (cytosol)

24. 3-hydroxyacyl-[acyl-carrier-protein] dehydratase (n-C14:1) (3HAD141), EC 4.2.1.61
   (R)-3-hydroxy-cis-myristol-7-eoyl-[acyl-carrier protein] => H2O + Trans-3-cis-7-myristoleoyl-[acyl-carrier protein]  (cytosol)
   Genes: YP_002343715.1

25. Enoyl-[acyl-carrier-protein] reductase (NADH) (n-C14:1) (EAR141x), EC 1.3.1.9
   H+ + NADH + Trans-3-cis-7-myristoleoyl-[acyl-carrier protein] => NAD+ + Cis-tetradec-7-enoyl-[acyl-carrier protein] (n-C14:1)  (cytosol)

26. 3-oxoacyl-[acyl-carrier-protein] synthase (n-C16:1) (3OAS161), EC 2.3.1.41
   H+ + Malonyl-[acyl-carrier protein] + Cis-tetradec-7-enoyl-[acyl-carrier protein] (n-C14:1) => 3-oxo-cis-palm-9-eoyl-[acyl-carrier protein] + Acyl carrier protein + CO2  (cytosol)
   Genes: YP_002344693.1

27. 3-oxoacyl-[acyl-carrier-protein] reductase (n-C16:1) (3OAR161), EC 1.1.1.100
   3-oxo-cis-palm-9-eoyl-[acyl-carrier protein] + H+ + NADPH => (R)-3-hydroxy-cis-palm-9-eoyl-[acyl-carrier protein] + NADP+  (cytosol)

28. 3-hydroxyacyl-[acyl-carrier-protein] dehydratase (n-C16:1) (3HAD161), EC 4.2.1.61
   (R)-3-hydroxy-cis-palm-9-eoyl-[acyl-carrier protein] => H2O + Trans-3-cis-9-palmitoleoyl-[acyl-carrier protein]  (cytosol)
   Genes: YP_002343715.1

29. Enoyl-[acyl-carrier-protein] reductase (NADH) (n-C16:1) (EAR161x), EC 1.3.1.9
   H+ + NADH + Trans-3-cis-9-palmitoleoyl-[acyl-carrier protein] => Cis-hexadec-9-enoyl-[acyl-carrier protein] (n-C16:1) + NAD+  (cytosol)

30. 3-oxoacyl-[acyl-carrier-protein] synthase (n-C18:1) (3OAS181), EC 2.3.1.179
   H+ + Cis-hexadec-9-enoyl-[acyl-carrier protein] (n-C16:1) + Malonyl-[acyl-carrier protein] => 3-oxo-cis-vacc-11-enoyl-[acyl-carrier protein] + Acyl carrier protein + CO2  (cytosol)
   Genes: YP_002344693.1

31. 3-oxoacyl-[acyl-carrier-protein] reductase (n-C18:1) (3OAR181), EC 1.1.1.100
   3-oxo-cis-vacc-11-enoyl-[acyl-carrier protein] + H+ + NADPH => (R)-3-hydroxy-cis-vacc-11-enoyl-[acyl-carrier protein] + NADP+  (cytosol)

32. 3-hydroxyacyl-[acyl-carrier-protein] dehydratase (n-C18:1) (3HAD181), EC 4.2.1.61
   (R)-3-hydroxy-cis-vacc-11-enoyl-[acyl-carrier protein] => H2O + Trans-3-cis-11-vacceoyl-[acyl-carrier protein]  (cytosol)
   Genes: YP_002343715.1

33. Enoyl-[acyl-carrier-protein] reductase (NADH) (n-C18:1) (EAR181x), EC 1.3.1.9
   H+ + NADH + Trans-3-cis-11-vacceoyl-[acyl-carrier protein] => NAD+ + Cis-octadec-11-enoyl-[acyl-carrier protein] (n-C18:1)  (cytosol)

34. Acyl-[acyl-carrier-protein] synthetase (n-C14:0) (AACPS1), EC 6.2.1.20
   Acyl carrier protein + ATP + Tetradecanoate (n-C14:0) => AMP + Myristoyl-ACP (n-C14:0ACP) + Diphosphate  (cytosol)
   Genes: YP_002344336.1

35. 3-oxoacyl-[acyl-carrier-protein] synthase (n-C16:0) (3OAS160), EC 2.3.1.86
   H+ + Malonyl-[acyl-carrier protein] + Myristoyl-ACP (n-C14:0ACP) => 3-Oxohexadecanoyl-[acyl-carrier protein] + Acyl carrier protein + CO2  (cytosol)
   Genes: YP_002344693.1

36. 3-oxoacyl-[acyl-carrier-protein] reductase (n-C16:0) (3OAR160), EC 2.3.1.86
   3-Oxohexadecanoyl-[acyl-carrier protein] + H+ + NADPH <=> R-3-hydroxypalmitoyl-[acyl-carrier protein] + NADP+  (cytosol)

37. 3-hydroxyacyl-[acyl-carrier-protein] dehydratase (n-C16:0) (3HAD160), EC 4.2.1.59
   R-3-hydroxypalmitoyl-[acyl-carrier protein] => H2O + Trans-Hexadec-2-enoyl-[acyl-carrier protein]  (cytosol)
   Genes: YP_002343715.1

38. Enoyl-[acyl-carrier-protein] reductase (NADH) (n-C16:0) (EAR160x), EC 1.3.1.9
   H+ + NADH + Trans-Hexadec-2-enoyl-[acyl-carrier protein] => NAD+ + Palmitoyl-ACP (n-C16:0ACP)  (cytosol)

39. Acyl-[acyl-carrier-protein] synthetase  (n-C14:1) (AACPS2), EC 6.2.1.20
   Acyl carrier protein + ATP + Tetradecenoate (n-C14:1) => AMP + Diphosphate + Cis-tetradec-7-enoyl-[acyl-carrier protein] (n-C14:1)  (cytosol)
   Genes: YP_002344336.1

40. Acyl-[acyl-carrier-protein] synthetase  (n-C16:0) (AACPS3), EC 6.2.1.20
   Acyl carrier protein + ATP + Hexadecanoate (n-C16:0) => AMP + Palmitoyl-ACP (n-C16:0ACP) + Diphosphate  (cytosol)
   Genes: YP_002344336.1

41. Acyl-[acyl-carrier-protein] synthetase  (n-C16:1) (AACPS4)
   Acyl carrier protein + ATP + Hexadecenoate (n-C16:1) => AMP + Cis-hexadec-9-enoyl-[acyl-carrier protein] (n-C16:1) + Diphosphate  (cytosol)
   Genes: YP_002344336.1

42. Acyl-[acyl-carrier-protein] synthetase  (n-C18:1) (AACPS5)
   Acyl carrier protein + ATP + Octadecenoate (n-C18:1) => AMP + Cis-octadec-11-enoyl-[acyl-carrier protein] (n-C18:1) + Diphosphate  (cytosol)
   Genes: YP_002344336.1

43. Acyl-[acyl-carrier-protein] synthetase  (n-C18:0) (AACPS6), EC 6.2.1.20
   Acyl carrier protein + ATP + Octadecanoate (n-C18:0) => AMP + Octadecanoyl-ACP (n-C18:0ACP) + Diphosphate  (cytosol)
   Genes: YP_002344336.1

44. Acyl-[acyl-carrier-protein] synthetase  (n-C12:0) (AACPS7), EC 6.2.1.
   Acyl carrier protein + ATP + Dodecanoate (n-C12:0) => AMP + Dodecanoyl-ACP (n-C12:0ACP) + Diphosphate  (cytosol)
   Genes: YP_002344336.1

45. 3-oxoacyl-[acyl-carrier-protein] synthase (n-C14:0) (3OAS140), EC 2.3.1.86
   Dodecanoyl-ACP (n-C12:0ACP) + H+ + Malonyl-[acyl-carrier protein] => 3-Oxotetradecanoyl-[acyl-carrier protein] + Acyl carrier protein + CO2  (cytosol)
   Genes: YP_002344693.1

46. 3-oxoacyl-[acyl-carrier-protein] reductase (n-C14:0) (3OAR140), EC 2.3.1.86
   3-Oxotetradecanoyl-[acyl-carrier protein] + H+ + NADPH <=> (R)-3-Hydroxytetradecanoyl-[acyl-carrier protein] + NADP+  (cytosol)

47. 3-hydroxyacyl-[acyl-carrier-protein] dehydratase (n-C14:0) (3HAD140), EC 4.2.1.59
   (R)-3-Hydroxytetradecanoyl-[acyl-carrier protein] => H2O + Trans-Tetradec-2-enoyl-[acyl-carrier protein]  (cytosol)
   Genes: YP_002343715.1

48. Enoyl-[acyl-carrier-protein] reductase (NADH) (n-C14:0) (EAR140x), EC 2.3.1.-
   H+ + NADH + Trans-Tetradec-2-enoyl-[acyl-carrier protein] => Myristoyl-ACP (n-C14:0ACP) + NAD+  (cytosol)

49. Acyl-[acyl-carrier-protein] synthetase  (n-C10:0) (AACPS8), EC 6.2.1.20
   Acyl carrier protein + ATP + Decanoate (n-C10:0) => AMP + Decanoyl-ACP (n-C10:0ACP) + Diphosphate  (cytosol)
   Genes: YP_002344336.1

50. 3-oxoacyl-[acyl-carrier-protein] synthase (n-C12:0) (3OAS120), EC 2.3.1.86
   Decanoyl-ACP (n-C10:0ACP) + H+ + Malonyl-[acyl-carrier protein] => 3-Oxododecanoyl-[acyl-carrier protein] + Acyl carrier protein + CO2  (cytosol)
   Genes: YP_002344693.1

51. 3-oxoacyl-[acyl-carrier-protein] reductase (n-C12:0) (3OAR120), EC 2.3.1.86
   3-Oxododecanoyl-[acyl-carrier protein] + H+ + NADPH <=> (R)-3-Hydroxydodecanoyl-[acyl-carrier protein] + NADP+  (cytosol)

52. 3-hydroxyacyl-[acyl-carrier-protein] dehydratase (n-C12:0) (3HAD120), EC 4.2.1.59
   (R)-3-Hydroxydodecanoyl-[acyl-carrier protein] => H2O + Trans-Dodec-2-enoyl-[acyl-carrier protein]  (cytosol)
   Genes: YP_002343715.1

53. Enoyl-[acyl-carrier-protein] reductase (NADH) (n-C12:0) (EAR120x), EC 2.3.1.-
   H+ + NADH + Trans-Dodec-2-enoyl-[acyl-carrier protein] => Dodecanoyl-ACP (n-C12:0ACP) + NAD+  (cytosol)

54. Acyl-[acyl-carrier-protein] synthetase  (n-C8:0) (AACPS9), EC 6.2.1.
   Acyl carrier protein + ATP + Octanoate (n-C8:0) => AMP + Octanoyl-ACP (n-C8:0ACP) + Diphosphate  (cytosol)
   Genes: YP_002344336.1

55. Fatty-acyl-ACP hydrolase (FA80ACPHi), EC 3.1.2.21
   H2O + Octanoyl-ACP (n-C8:0ACP) => Acyl carrier protein + H+ + Octanoate (n-C8:0)  (cytosol)

56. D-alanine-D-alanine ligase (reversible) (ALAALAr), EC 6.3.2.4
   2 D-Alanine + ATP <=> ADP + D-Alanyl-D-alanine + H+ + Phosphate  (cytosol)
   Genes: YP_002344205.1

57. UDP-N-acetylmuramoyl-L-alanyl-D-glutamyl-meso-2,6-diaminopimeloyl-D-alanyl-D-alanine synthetase (UGMDDS), EC 6.3.2.10
   D-Alanyl-D-alanine + ATP + UDP-N-acetylmuramoyl-L-alanyl-D-gamma-glutamyl-meso-2,6-diaminopimelate => ADP + H+ + Phosphate + UDP-N-acetylmuramoyl-L-alanyl-D-glutamyl-meso-2,6-diaminopimeloyl-D-alanyl-D-alanine  (cytosol)
   Genes: YP_002344202.1

58. Phospho-N-acetylmuramoyl-pentapeptide-transferase (meso-2,6-diaminopimelate) (PAPPT3), EC 2.7.8.13
   Undecaprenyl phosphate + UDP-N-acetylmuramoyl-L-alanyl-D-glutamyl-meso-2,6-diaminopimeloyl-D-alanyl-D-alanine => Undecaprenyl-diphospho-N-acetylmuramoyl-L-alanyl-D-glutamyl-meso-2,6-diaminopimeloyl-D-alanyl-D-alanine + UMP  (cytosol)
   Genes: YP_002343870.1

59. UDP-N-acetylglucosamine-N-acetylmuramyl-(pentapeptide)pyrophosphoryl-undecaprenol N-acetylglucosamine transferase (UAGPT3), EC 2.4.1.227
   UDP-N-acetyl-D-glucosamine + Undecaprenyl-diphospho-N-acetylmuramoyl-L-alanyl-D-glutamyl-meso-2,6-diaminopimeloyl-D-alanyl-D-alanine => H+ + Undecaprenyl-diphospho-N-acetylmuramoyl-(N-acetylglucosamine)-L-ala-D-glu-meso-2,6-diaminopimeloyl-D-ala-D-ala + UDP  (cytosol)
   Genes: YP_002344434.1

60. Fatty-acid-CoA ligase (decanoate transport via vectoral Co-A coupling) (FACOAL100t2pp)
   ATP [cytosol] + CoA [cytosol] + Decanoate (n-C10:0) [periplasm] + H+ [periplasm] => AMP [cytosol] + Decanoyl-CoA (n-C10:0CoA) [cytosol] + H+ [cytosol] + Diphosphate [cytosol]

61. Fatty-acid-CoA thioesterase (decanoate) (FACOAE100), EC 3.1.2.2
   Decanoyl-CoA (n-C10:0CoA) + H2O => CoA + Decanoate (n-C10:0) + H+  (cytosol)

62. Fatty-acid-CoA ligase (tetradecanoate transport via vectoral Co-A coupling) (FACOAL140t2pp)
   ATP [cytosol] + CoA [cytosol] + H+ [periplasm] + Tetradecanoate (n-C14:0) [periplasm] => AMP [cytosol] + H+ [cytosol] + Diphosphate [cytosol] + Tetradecanoyl-CoA (n-C14:0CoA) [cytosol]

63. Fatty-acid-CoA thioesterase (tetradecanoate) (FACOAE140), EC 3.1.2.2
   H2O + Tetradecanoyl-CoA (n-C14:0CoA) => CoA + H+ + Tetradecanoate (n-C14:0)  (cytosol)
   Genes: YP_002344313.1

64. Fatty-acid-CoA ligase (tetradecenoate transport via vectoral Co-A coupling) (FACOAL141t2pp)
   ATP [cytosol] + CoA [cytosol] + H+ [periplasm] + Tetradecenoate (n-C14:1) [periplasm] => AMP [cytosol] + H+ [cytosol] + Diphosphate [cytosol] + Tetradecenoyl-CoA (n-C14:1CoA) [cytosol]

65. Fatty-acid-CoA thioesterase (tetradecenoate) (FACOAE141)
   H2O + Tetradecenoyl-CoA (n-C14:1CoA) => CoA + H+ + Tetradecenoate (n-C14:1)  (cytosol)

66. Fatty-acid-CoA ligase (hexadecenoate transport via vectoral Co-A coupling) (FACOAL161t2pp)
   ATP [cytosol] + CoA [cytosol] + H+ [periplasm] + Hexadecenoate (n-C16:1) [periplasm] => AMP [cytosol] + H+ [cytosol] + Hexadecenoyl-CoA (n-C16:1CoA) [cytosol] + Diphosphate [cytosol]

67. Fatty-acid-CoA thioesterase (hexadecenoate) (FACOAE161)
   H2O + Hexadecenoyl-CoA (n-C16:1CoA) => CoA + H+ + Hexadecenoate (n-C16:1)  (cytosol)
   Genes: YP_002344313.1

68. Glucosamine-1-phosphate N-acetyltransferase (G1PACT), EC 2.3.1.157
   Acetyl-CoA + D-Glucosamine 1-phosphate => N-Acetyl-D-glucosamine 1-phosphate + CoA + H+  (cytosol)
   Genes: YP_002344228.1 or YP_002344718.1

69. UDP-N-acetylglucosamine diphosphorylase (UAGDP), EC 2.7.7.23
   N-Acetyl-D-glucosamine 1-phosphate + H+ + UTP => Diphosphate + UDP-N-acetyl-D-glucosamine  (cytosol)
   Genes: YP_002344228.1 or YP_002344718.1

70. UDP-N-acetylglucosamine 1-carboxyvinyltransferase (UAGCVT), EC 2.5.1.7
   Phosphoenolpyruvate + UDP-N-acetyl-D-glucosamine => Phosphate + UDP-N-acetyl-3-O-(1-carboxyvinyl)-D-glucosamine  (cytosol)
   Genes: YP_002344265.1

71. UDP-N-acetylenolpyruvoylglucosamine reductase (UAPGR), EC 1.3.1.98
   H+ + NADPH + UDP-N-acetyl-3-O-(1-carboxyvinyl)-D-glucosamine => NADP+ + UDP-N-acetylmuramate  (cytosol)
   Genes: YP_002345044.1

72. UDP-N-acetylmuramoyl-L-alanine synthetase (UAMAS), EC 6.3.2.8
   L-Alanine + ATP + UDP-N-acetylmuramate => ADP + H+ + Phosphate + UDP-N-acetylmuramoyl-L-alanine  (cytosol)
   Genes: YP_002344449.1

73. UDP-N-acetylmuramoyl-L-alanyl-D-glutamate synthetase (UAMAGS), EC 6.3.2.9
   ATP + D-Glutamate + UDP-N-acetylmuramoyl-L-alanine => ADP + H+ + Phosphate + UDP-N-acetylmuramoyl-L-alanyl-D-glutamate  (cytosol)
   Genes: YP_002343869.1

74. UDP-N-acetylmuramoyl-L-alanyl-D-glutamyl-meso-2,6-diaminopimelate synthetase (UAAGDS), EC 6.3.2.13
   Meso-2,6-Diaminoheptanedioate + ATP + UDP-N-acetylmuramoyl-L-alanyl-D-glutamate => ADP + H+ + Phosphate + UDP-N-acetylmuramoyl-L-alanyl-D-gamma-glutamyl-meso-2,6-diaminopimelate  (cytosol)
   Genes: YP_002345010.1

75. Alpha-D-glucose cytidylyltransferase (G1PCTYT), EC 2.7.7.33
   CTP + D-Glucose 1-phosphate + H+ <=> Diphosphate + CDP-glucose  (cytosol)

76. CDP glucose 4 6 dehydratase (CDPGLC46DH), EC 4.2.1.45
   CDP-glucose => H2O + CDP-4-dehydro-6-deoxy-D-glucose  (cytosol)

77. CDP 4 dehydro 6 deoxyglucose reductase (CDP4D6DGLCRx)
   H+ + NADH + CDP-4-dehydro-6-deoxy-D-glucose => H2O + NAD+ + CDP-4-dehydro-3-6-dideoxy-D-glucose  (cytosol)

78. CDP abequose synthase (CDPABEQS)
   H+ + NADH + CDP-4-dehydro-3-6-dideoxy-D-glucose => NAD+ + CDP-abequose  (cytosol)

79. Abequosyl transferase (UDCPAT)
   CDP-abequose + Undecaprenyl diphosphate galactose-rhamnose-mannose => CDP + H+ + Undecaprenyl diphosphate galactose-rhamnose-mannose-abequose  (cytosol)

80. O-antigen Acetyl-Transferase (OACT)
   Acetyl-CoA + Undecaprenyl diphosphate galactose-rhamnose-mannose-abequose => CoA + Undecaprenyl diphosphate galactose-rhamnose-mannose-abequose-acetyl  (cytosol)

81. Glucose-1-phosphate thymidylyltransferase (G1PTT), EC 2.7.7.24
   DTTP + D-Glucose 1-phosphate + H+ => DTDPglucose + Diphosphate  (cytosol)

82. DTDPglucose 4,6-dehydratase (TDPGDH), EC 4.2.1.46
   DTDPglucose => DTDP-4-dehydro-6-deoxy-D-glucose + H2O  (cytosol)
   Genes: YP_002344709.1 or YP_002344810.1

83. DTDP-4-dehydrorhamnose 3,5-epimerase (TDPDRE), EC 5.1.3.13
   DTDP-4-dehydro-6-deoxy-D-glucose => DTDP-4-dehydro-6-deoxy-L-mannose  (cytosol)
   Genes: YP_002344813.1

84. DTDP-4-dehydrorhamnose reductase (TDPDRR), EC 1.1.1.133
   DTDP-4-dehydro-6-deoxy-L-mannose + H+ + NADPH => DTDP-L-rhamnose + NADP+  (cytosol)

85. Rhamnosyl transferase (UDCPRT)
   DTDP-L-rhamnose + Undecaprenyl diphosphate galactose => DTDP + H+ + Undecaprenyl diphosphate galactose-rhamnose  (cytosol)

86. Mannosyl transferase (UDCPMT)
   GDP-D-mannose + Undecaprenyl diphosphate galactose-rhamnose => GDP + H+ + Undecaprenyl diphosphate galactose-rhamnose-mannose  (cytosol)

87. UTP-glucose-1-phosphate uridylyltransferase (irreversible) (GALUi), EC 2.7.7.9
   D-Glucose 1-phosphate + H+ + UTP => Diphosphate + UDPglucose  (cytosol)
   Genes: YP_002344908.1

88. UDPglucose 6-dehydrogenase (UDPGD), EC 1.1.1.22
   H2O + 2 NAD+ + UDPglucose => 3 H+ + 2 NADH + UDP-D-glucuronate  (cytosol)
   Genes: YP_002344824.1

89. Glutamine-fructose-6-phosphate transaminase (GF6PTA), EC 2.6.1.16
   D-Fructose 6-phosphate + L-Glutamine => D-Glucosamine 6-phosphate + L-Glutamate  (cytosol)
   Genes: YP_002344754.1

90. Phosphoglucosamine mutase (PGAMT), EC 5.4.2.10
   D-Glucosamine 1-phosphate <=> D-Glucosamine 6-phosphate  (cytosol)
   Genes: YP_002343797.1

91. Glutamate racemase (GLUR), EC 5.1.1.3
   D-Glutamate <=> L-Glutamate  (cytosol)
   Genes: YP_002345021.1

92. Myo-inositol 1-phosphatase (MI1PP), EC 3.1.3.25
   H2O + 1D-myo-Inositol 1-phosphate => Myo-Inositol + Phosphate  (cytosol)
   Genes: YP_002343588.1

93. Undecaprenyl-diphosphatase (UDCPDP)
   H2O + Undecaprenyl diphosphate => H+ + Phosphate + Undecaprenyl phosphate  (cytosol)
   Genes: YP_002343663.1

94. Undecaprenol-phosphate galactosephosphotransferase (UDCPGT)
   2 H+ + Undecaprenyl phosphate + UDPgalactose => UMP + Undecaprenyl diphosphate galactose  (cytosol)

95. Undecaprenyl phosphate 4-amino-4-deoxy L-arabinose synthase (UPLA4NT)
   Undecaprenyl phosphate + Uridine 5''-diphospho-{beta}-4-deoxy-4-amino-L-arabinose => Undecaprenyl phosphate-4-amino-4-deoxy-L-arabinose + UDP  (cytosol)

96. Undecaprenyl phosphate transport (external to cytoplasm) (UDCPPtexi)
   Undecaprenyl phosphate [extracellular space] => Undecaprenyl phosphate [cytosol]

97. GDP-mannose phyrophosphatase (GDPMNP), EC 3.6.1.21
   GDP-D-mannose + H2O => GMP + 2 H+ + D-Mannose 1-phosphate  (cytosol)

98. Mannose-1-phosphate guanylyltransferase (GDP) (MAN1PT2), EC 2.7.7.22
   GDP + H+ + D-Mannose 1-phosphate => GDP-D-mannose + Phosphate  (cytosol)
   Genes: YP_002344806.1